Glycerolipid and Glycerophospholipid Metabolism in Bacteria in an organism or community that the file does not name
Subsystem of AAA028G02Balanced (celawson87/reverseEcology), a genome-scale metabolic model of an organism or community that the file does not name. It holds 26 reactions and 4 genes.

1. isohexadecanoyl-phosphatidate cytidylyltransferase, EC 2.7.7.41
   1,2-diisohexadecanoyl-sn-glycerol 3-phosphate + CTP ⇌ PPi + CDP-1,2-diisohexadecanoylglycerol  (cytoplasm)
   Genes: AAA028G02_AnnotatedGenome.CDS.1941

2. isohexadecanoyl-CDPdiacylglycerol:sn-glycerol-3-phosphate 3-phosphatidyltransferase, EC 2.7.8.5
   CDP-1,2-diisohexadecanoylglycerol + Glycerol-3-phosphate ⇌ CMP + Diisohexadecanoylphosphatidylglycerophosphate  (cytoplasm)
   Genes: AAA028G02_AnnotatedGenome.CDS.1975 or AAA028G02_AnnotatedGenome.CDS.2105 or AAA028G02_AnnotatedGenome.CDS.2188

3. CDP-diacylglycerol synthetase (n-C18:0), EC 2.7.7.41
   CTP + 1,2-dioctadecanoyl-sn-glycerol 3-phosphate ⇌ PPi + CDP-1,2-dioctadecanoylglycerol  (cytoplasm)
   Genes: AAA028G02_AnnotatedGenome.CDS.1941

4. Phosphatidylglycerol synthase (n-C18:0), EC 2.7.8.5
   Glycerol-3-phosphate + CDP-1,2-dioctadecanoylglycerol ⇌ CMP + Phosphatidylglycerophosphate dioctadecanoyl  (cytoplasm)
   Genes: AAA028G02_AnnotatedGenome.CDS.1975 or AAA028G02_AnnotatedGenome.CDS.2105 or AAA028G02_AnnotatedGenome.CDS.2188

5. anteisoheptadecanoyl-phosphatidate cytidylyltransferase, EC 2.7.7.41
   1,2-dianteisoheptadecanoyl-sn-glycerol 3-phosphate + CTP ⇌ PPi + CDP-1,2-dianteisoheptadecanoylglycerol  (cytoplasm)
   Genes: AAA028G02_AnnotatedGenome.CDS.1941

6. anteisoheptadecanoyl-CDPdiacylglycerol:sn-glycerol-3-phosphate 3-phosphatidyltransferase, EC 2.7.8.5
   Glycerol-3-phosphate + CDP-1,2-dianteisoheptadecanoylglycerol ⇌ CMP + Dianteisoheptadecanoylphosphatidylglycerophosphate  (cytoplasm)
   Genes: AAA028G02_AnnotatedGenome.CDS.1975 or AAA028G02_AnnotatedGenome.CDS.2105 or AAA028G02_AnnotatedGenome.CDS.2188

7. CDP-diacylglycerol synthetase (n-C14:1), EC 2.7.7.41
   CTP + 1,2-ditetradec-7-enoyl-sn-glycerol 3-phosphate ⇌ PPi + CDP-1,2-ditetradec-7-enoylglycerol  (cytoplasm)
   Genes: AAA028G02_AnnotatedGenome.CDS.1941

8. Phosphatidylglycerol synthase (n-C14:1), EC 2.7.8.5
   Glycerol-3-phosphate + CDP-1,2-ditetradec-7-enoylglycerol ⇌ CMP + Phosphatidylglycerophosphate ditetradec-7-enoyl  (cytoplasm)
   Genes: AAA028G02_AnnotatedGenome.CDS.1975 or AAA028G02_AnnotatedGenome.CDS.2105 or AAA028G02_AnnotatedGenome.CDS.2188

9. CDP-diacylglycerol synthetase (n-C16:0), EC 2.7.7.41
   CTP + 1,2-dihexadecanoyl-sn-glycerol 3-phosphate ⇌ PPi + CDP-1,2-dihexadecanoylglycerol  (cytoplasm)
   Genes: AAA028G02_AnnotatedGenome.CDS.1941

10. Phosphatidylglycerol synthase (n-C16:0), EC 2.7.8.5
   Glycerol-3-phosphate + CDP-1,2-dihexadecanoylglycerol ⇌ CMP + Phosphatidylglycerophosphate dihexadecanoyl  (cytoplasm)
   Genes: AAA028G02_AnnotatedGenome.CDS.1975 or AAA028G02_AnnotatedGenome.CDS.2105 or AAA028G02_AnnotatedGenome.CDS.2188

11. CDP-diacylglycerol synthetase (n-C18:1), EC 2.7.7.41
   CTP + 1,2-dioctadec-11-enoyl-sn-glycerol 3-phosphate ⇌ PPi + CDP-1,2-dioctadec-11-enoylglycerol  (cytoplasm)
   Genes: AAA028G02_AnnotatedGenome.CDS.1941

12. Phosphatidylglycerol synthase (n-C18:1), EC 2.7.8.5
   Glycerol-3-phosphate + CDP-1,2-dioctadec-11-enoylglycerol ⇌ CMP + Phosphatidylglycerophosphate dioctadec-11-enoyl  (cytoplasm)
   Genes: AAA028G02_AnnotatedGenome.CDS.1975 or AAA028G02_AnnotatedGenome.CDS.2105 or AAA028G02_AnnotatedGenome.CDS.2188

13. isotetradecanoyl-phosphatidate cytidylyltransferase, EC 2.7.7.41
   CTP + 1,2-diisotetradecanoyl-sn-glycerol 3-phosphate ⇌ PPi + CDP-1,2-diisotetradecanoylglycerol  (cytoplasm)
   Genes: AAA028G02_AnnotatedGenome.CDS.1941

14. isotetradecanoyl-CDPdiacylglycerol:sn-glycerol-3-phosphate 3-phosphatidyltransferase, EC 2.7.8.5
   Glycerol-3-phosphate + CDP-1,2-diisotetradecanoylglycerol ⇌ CMP + Diisotetradecanoylphosphatidylglycerophosphate  (cytoplasm)
   Genes: AAA028G02_AnnotatedGenome.CDS.1975 or AAA028G02_AnnotatedGenome.CDS.2105 or AAA028G02_AnnotatedGenome.CDS.2188

15. CDP-diacylglycerol synthetase (n-C14:0), EC 2.7.7.41
   CTP + 1,2-ditetradecanoyl-sn-glycerol 3-phosphate ⇌ PPi + CDP-1,2-ditetradecanoylglycerol  (cytoplasm)
   Genes: AAA028G02_AnnotatedGenome.CDS.1941

16. Phosphatidylglycerol synthase (n-C14:0), EC 2.7.8.5
   Glycerol-3-phosphate + CDP-1,2-ditetradecanoylglycerol ⇌ CMP + Phosphatidylglycerophosphate ditetradecanoyl  (cytoplasm)
   Genes: AAA028G02_AnnotatedGenome.CDS.1975 or AAA028G02_AnnotatedGenome.CDS.2105 or AAA028G02_AnnotatedGenome.CDS.2188

17. isopentadecanoyl-phosphatidate cytidylyltransferase, EC 2.7.7.41
   CTP + 1,2-diisopentadecanoyl-sn-glycerol 3-phosphate ⇌ PPi + CDP-1,2-diisopentadecanoylglycerol  (cytoplasm)
   Genes: AAA028G02_AnnotatedGenome.CDS.1941

18. isopentadecanoyl-CDPdiacylglycerol:sn-glycerol-3-phosphate 3-phosphatidyltransferase, EC 2.7.8.5
   Glycerol-3-phosphate + CDP-1,2-diisopentadecanoylglycerol ⇌ CMP + Diisopentadecanoylphosphatidylglycerophosphate  (cytoplasm)
   Genes: AAA028G02_AnnotatedGenome.CDS.1975 or AAA028G02_AnnotatedGenome.CDS.2105 or AAA028G02_AnnotatedGenome.CDS.2188

19. CDP-diacylglycerol synthetase (n-C12:0), EC 2.7.7.41
   CTP + 1,2-didodecanoyl-sn-glycerol 3-phosphate ⇌ PPi + CDP-1,2-didodecanoylglycerol  (cytoplasm)
   Genes: AAA028G02_AnnotatedGenome.CDS.1941

20. Phosphatidylglycerol synthase (n-C12:0), EC 2.7.8.5
   Glycerol-3-phosphate + CDP-1,2-didodecanoylglycerol ⇌ CMP + Phosphatidylglycerophosphate didodecanoyl  (cytoplasm)
   Genes: AAA028G02_AnnotatedGenome.CDS.1975 or AAA028G02_AnnotatedGenome.CDS.2105 or AAA028G02_AnnotatedGenome.CDS.2188

21. anteisopentadecanoyl-phosphatidate cytidylyltransferase, EC 2.7.7.41
   CTP + 1,2-dianteisopentadecanoyl-sn-glycerol 3-phosphate ⇌ PPi + CDP-1,2-dianteisopentadecanoylglycerol  (cytoplasm)
   Genes: AAA028G02_AnnotatedGenome.CDS.1941

22. anteisopentadecanoyl-CDPdiacylglycerol:sn-glycerol-3-phosphate 3-phosphatidyltransferase, EC 2.7.8.5
   Glycerol-3-phosphate + CDP-1,2-dianteisopentadecanoylglycerol ⇌ CMP + Dianteisopentadecanoylphosphatidylglycerophosphate  (cytoplasm)
   Genes: AAA028G02_AnnotatedGenome.CDS.1975 or AAA028G02_AnnotatedGenome.CDS.2105 or AAA028G02_AnnotatedGenome.CDS.2188

23. CDP-diacylglycerol synthetase (n-C16:1), EC 2.7.7.41
   CTP + 1,2-dihexadec-9-enoyl-sn-glycerol 3-phosphate ⇌ PPi + CDP-1,2-dihexadec-9-enoylglycerol  (cytoplasm)
   Genes: AAA028G02_AnnotatedGenome.CDS.1941

24. Phosphatidylglycerol synthase (n-C16:1), EC 2.7.8.5
   Glycerol-3-phosphate + CDP-1,2-dihexadec-9-enoylglycerol ⇌ CMP + Phosphatidylglycerophosphate dihexadec-9-enoyl  (cytoplasm)
   Genes: AAA028G02_AnnotatedGenome.CDS.1975 or AAA028G02_AnnotatedGenome.CDS.2105 or AAA028G02_AnnotatedGenome.CDS.2188

25. isoheptadecanoyl-phosphatidate cytidylyltransferase, EC 2.7.7.41
   CTP + 1,2-diisoheptadecanoyl-sn-glycerol 3-phosphate ⇌ PPi + CDP-1,2-diisoheptadecanoylglycerol  (cytoplasm)
   Genes: AAA028G02_AnnotatedGenome.CDS.1941

26. isoheptadecanoyl-CDPdiacylglycerol:sn-glycerol-3-phosphate 3-phosphatidyltransferase, EC 2.7.8.5
   CDP-1,2-diisoheptadecanoylglycerol + Glycerol-3-phosphate ⇌ CMP + Diisoheptadecanoylphosphatidylglycerophosphate  (cytoplasm)
   Genes: AAA028G02_AnnotatedGenome.CDS.1975 or AAA028G02_AnnotatedGenome.CDS.2105 or AAA028G02_AnnotatedGenome.CDS.2188